Inorganic Ion Transport and Metabolism in an organism or community that the file does not name
Subsystem of SRR9274653.asm1 (Gibbons-Lab/2021_microbiome_course_data), a genome-scale metabolic model of an organism or community that the file does not name. It holds 46 reactions and 46 genes.
The model file names no subsystems; reactions are grouped by the subsystem or pathway that their identifiers have in BiGG, VMH, KEGG or MetaCyc, so a group may be only a fragment of its pathway.

1. Copper (Cu+2) ABC transporter (periplasm), EC 3.6.3.4
   ATP [cytosol] + Copper [cytosol] + H2O [cytosol] -> ADP [cytosol] + Copper [periplasm] + H+ [cytosol] + Phosphate [cytosol]
   Genes: k141_0_64 or k141_2_12

2. Iron (II) transport via ABC system (periplasm)
   ATP [cytosol] + Fe2+ [periplasm] + H2O [cytosol] -> ADP [cytosol] + Fe2+ [cytosol] + H+ [cytosol] + Phosphate [cytosol]
   Genes: k141_30_276 or (k141_30_208 and k141_30_209)

3. Iron (II) transport in via proton symport (periplasm)
   Fe2+ [periplasm] + H+ [periplasm] -> Fe2+ [cytosol] + H+ [cytosol]
   Genes: k141_20_16

4. Iron transport from ferric-dicitrate via ABC system (periplasm)
   ATP [cytosol] + Fe(III)dicitrate [periplasm] + H2O [cytosol] -> ADP [cytosol] + 2 Citrate [cytosol] + Iron (Fe3+) [cytosol] + H+ [cytosol] + Phosphate [cytosol]
   Genes: k141_28_3 or k141_28_56 or k141_30_255

5. Fe-enterobactin transport via ABC system (periplasm), EC 3.6.3.34
   ATP [cytosol] + Fe-enterobactin [periplasm] + H2O [cytosol] -> ADP [cytosol] + Fe-enterobactin [cytosol] + H+ [cytosol] + Phosphate [cytosol]

6. Fe-enterobactin reduction (Fe(III)-unloading)
   Flavin adenine dinucleotide reduced + 2 Fe-enterobactin -> 2 Enterochelin + Flavin adenine dinucleotide oxidized + 2 Fe2+ + 2 H+  (cytosol)

7. Enterochelin transport (secretion periplasm)
   Enterochelin [periplasm] + H+ [periplasm] -> Enterochelin [extracellular space] + H+ [cytosol]

8. Ferroxidase, EC 1.16.3.1
   4 Fe2+ + 4 H+ + O2 -> 4 Iron (Fe3+) + 2 H2O  (periplasm)

9. Iron (III) transport via ABC system (periplasm to cytoplasm), EC 3.6.3.30
   ATP [cytosol] + Iron (Fe3+) [periplasm] + H2O [cytosol] -> ADP [cytosol] + Iron (Fe3+) [cytosol] + H+ [cytosol] + Phosphate [cytosol]
   Genes: k141_23_157 or (k141_23_157 and k141_30_504)

10. Hydrogen sulfide oxidation
   Hydrogen sulfide + 2 O2 -> 2 H+ + Sulfate  (cytosol)
   Genes: none (spontaneous)

11. Mercury (Hg+2) ABC transporter (periplasm)
   ATP [cytosol] + H2O [cytosol] + Mercury charged 2 [cytosol] -> ADP [cytosol] + H+ [cytosol] + Mercury charged 2 [periplasm] + Phosphate [cytosol]
   Genes: k141_0_64 or k141_2_12

12. Magnesium (Mg+2) ABC transporter (ubtake, periplasm), EC 3.6.3.2
   ATP [cytosol] + H2O [cytosol] + Magnesium [periplasm] -> ADP [cytosol] + H+ [cytosol] + Magnesium [cytosol] + Phosphate [cytosol]
   Genes: k141_23_86 or k141_27_13

13. Sodium proton antiporter (H:NA is 2) (periplasm)
   2 H+ [periplasm] + Sodium [cytosol] -> 2 H+ [cytosol] + Sodium [periplasm]
   Genes: k141_30_300

14. Sodium transport out via proton antiport (cytoplasm to periplasm)
   H+ [periplasm] + Sodium [cytosol] -> H+ [cytosol] + Sodium [periplasm]
   Genes: k141_0_131 or k141_27_10

15. Ammonia reversible transport (periplasm)
   Ammonium [periplasm] <-> Ammonium [cytosol]
   Genes: k141_0_132 (can also be spontaneous)

16. O2 transport via diffusion (periplasm)
   O2 [periplasm] <-> O2 [cytosol]
   Genes: none (spontaneous)

17. Phosphate transport via ABC system (uptake, periplasm), EC 3.6.3.27
   ATP [cytosol] + H2O [cytosol] + Phosphate [periplasm] -> ADP [cytosol] + H+ [cytosol] + 2 Phosphate [cytosol]
   Genes: (k141_0_291 and k141_0_293) or (k141_0_291 and k141_0_292 and k141_0_293) or (k141_0_290 and k141_0_291 and k141_0_292 and k141_0_293)

18. Salmochelin S4 Fe III transport via ABC system periplasm
   ATP [cytosol] + H2O [cytosol] + Salmochelin-S4-Fe-III [periplasm] -> ADP [cytosol] + H+ [cytosol] + Phosphate [cytosol] + Salmochelin-S4-Fe-III [cytosol]

19. Salmochelin S4 Fe III reduction Fe III unloading
   Flavin adenine dinucleotide reduced + 2 Salmochelin-S4-Fe-III -> Flavin adenine dinucleotide oxidized + 2 Fe2+ + 4 H+ + 2 Salmochelin-S4  (cytosol)

20. Salmochelin S4 transport secretion periplasm
   H+ [periplasm] + Salmochelin-S4 [periplasm] -> H+ [cytosol] + Salmochelin-S4 [extracellular space]

21. Selenite transport via diffusion, cytosol
   Selenite [extracellular space] <-> Selenite [cytosol]

22. Selenatenate transport via ABC system (periplasm)
   ATP [cytosol] + H2O [cytosol] + Selenate [periplasm] -> ADP [cytosol] + H+ [cytosol] + Phosphate [cytosol] + Selenate [cytosol]
   Genes: k141_23_157 or k141_30_417 or k141_30_447 or (k141_12_15 and k141_23_157)

23. SELt
   Selenate [extracellular space] <-> Selenate [cytosol]

24. Selenate transport via proton symport (periplasm)
   2 H+ [periplasm] + Selenate [periplasm] -> 2 H+ [cytosol] + Selenate [cytosol]
   Genes: k141_30_447

25. Selenite ABC transporter (periplasm)
   ATP [cytosol] + H2O [cytosol] + Selenite [periplasm] -> ADP [cytosol] + H+ [cytosol] + Phosphate [cytosol] + Selenite [cytosol]
   Genes: k141_30_447

26. Selenite transport via proton symport (periplasm)
   H+ [periplasm] + Selenite [periplasm] -> H+ [cytosol] + Selenite [cytosol]
   Genes: k141_30_447

27. Sulfate transport via ABC system (periplasm), EC 3.6.3.25
   ATP [cytosol] + H2O [cytosol] + Sulfate [periplasm] -> ADP [cytosol] + H+ [cytosol] + Phosphate [cytosol] + Sulfate [cytosol]
   Genes: k141_16_2 or k141_27_53 or k141_30_104 or k141_30_287 or k141_30_390 or k141_30_435 or k141_30_447 or (k141_12_15 and k141_23_157)

28. Thiosulfate transport via ABC system (periplasm), EC 3.6.3.25
   ATP [cytosol] + H2O [cytosol] + Thiosulfate [periplasm] -> ADP [cytosol] + H+ [cytosol] + Phosphate [cytosol] + Thiosulfate [cytosol]
   Genes: k141_16_2 or k141_30_104 or k141_30_287 or k141_30_435 or k141_30_447 or (k141_12_15 and k141_23_157)

29. Cadmium (Cd+2) ABC transporter (periplasm), EC 3.6.3.3, 3.6.3.46
   ATP [cytosol] + Cadmium [cytosol] + H2O [cytosol] -> ADP [cytosol] + Cadmium [periplasm] + H+ [cytosol] + Phosphate [cytosol]
   Genes: k141_0_64 or k141_2_12

30. Cadmium (+2) transport in via permease (no H+)
   Cadmium [periplasm] -> Cadmium [cytosol]

31. Cadmium (Cd+2) transport out via proton antiport (periplasm)
   Cadmium [cytosol] + H+ [periplasm] -> Cadmium [periplasm] + H+ [cytosol]
   Genes: k141_23_150

32. Chloride transport out via proton antiport (2:1) (periplasm)
   2 Chloride [cytosol] + H+ [periplasm] -> 2 Chloride [periplasm] + H+ [cytosol]
   Genes: k141_0_75 or k141_27_29

33. Chloride ion transport in via diffusion (periplasm)
   Chloride [periplasm] -> Chloride [cytosol]
   Genes: k141_0_75

34. Cobalt (Co+2) ABC transporter (periplasm)
   ATP [cytosol] + Co2+ [cytosol] + H2O [cytosol] -> ADP [cytosol] + Co2+ [periplasm] + H+ [cytosol] + Phosphate [cytosol]
   Genes: k141_0_64 or k141_2_12 or (k141_0_225 and k141_25_4)

35. Cobalt II transport via ABC system periplasm I
   ATP [cytosol] + Co2+ [periplasm] + H2O [cytosol] -> ADP [cytosol] + Co2+ [cytosol] + H+ [cytosol] + Phosphate [cytosol]
   Genes: k141_30_290 or (k141_0_225 and k141_25_4)

36. Cobalt (Co+2) transport out via proton antiport (periplasm)
   Co2+ [cytosol] + H+ [periplasm] -> Co2+ [periplasm] + H+ [cytosol]
   Genes: k141_23_150

37. Potassium transport in via proton symport (periplasm)
   H+ [periplasm] + Potassium [periplasm] -> H+ [cytosol] + Potassium [cytosol]
   Genes: k141_12_54 or k141_25_9

38. Potassium transport out via proton antiport (periplasm)
   H+ [periplasm] + Potassium [cytosol] -> H+ [cytosol] + Potassium [periplasm]
   Genes: k141_0_131

39. Manganese (Mn+2) transport out via proton antiport (periplasm)
   H+ [periplasm] + Manganese [cytosol] -> H+ [cytosol] + Manganese [periplasm]
   Genes: k141_23_150

40. Manganese Mn2 transport via ABC system periplasm, EC 3.6.3.35
   ATP [cytosol] + H2O [cytosol] + Manganese [periplasm] -> ADP [cytosol] + H+ [cytosol] + Manganese [cytosol] + Phosphate [cytosol]
   Genes: k141_28_56 or k141_30_208 or (k141_30_208 and k141_30_209)

41. Nickle (Ni+2) ABC transporter (periplasm), EC 3.6.3.24
   ATP [cytosol] + H2O [cytosol] + Nickel [cytosol] -> ADP [cytosol] + H+ [cytosol] + Nickel [periplasm] + Phosphate [cytosol]
   Genes: k141_0_64 or k141_2_12 or k141_30_420

42. Nickel transport via ABC system (uptake, periplasm), EC 3.6.3.24
   ATP [cytosol] + H2O [cytosol] + Nickel [periplasm] -> ADP [cytosol] + H+ [cytosol] + Nickel [cytosol] + Phosphate [cytosol]
   Genes: k141_23_86 or k141_23_96 or k141_30_290 or (k141_0_225 and k141_25_4) or (k141_23_128 and k141_23_94) or (k141_30_420 and k141_30_423) or (k141_23_128 and k141_23_94 and k141_30_121) or (k141_23_94 and k141_30_121 and k141_30_423) or (k141_23_94 and k141_30_420 and k141_30_423 and k141_30_424)

43. Nickle (Ni+2) transport out via proton antiport (periplasm)
   H+ [periplasm] + Nickel [cytosol] -> H+ [cytosol] + Nickel [periplasm]
   Genes: k141_23_150

44. Zinc (Zn+2) ABC transporter, efflux (periplasm), EC 3.6.3.5
   ATP [cytosol] + H2O [cytosol] + Zinc [cytosol] -> ADP [cytosol] + H+ [cytosol] + Phosphate [cytosol] + Zinc [periplasm]
   Genes: k141_0_64 or k141_2_12

45. Zinc (Zn+2) transport via ABC system (periplasm), EC 3.6.3.5
   ATP [cytosol] + H2O [cytosol] + Zinc [periplasm] -> ADP [cytosol] + H+ [cytosol] + Phosphate [cytosol] + Zinc [cytosol]
   Genes: k141_30_208 or k141_30_61

46. Zinc (Zn+2) transport out via proton antiport (periplasm)
   H+ [periplasm] + Zinc [cytosol] -> H+ [cytosol] + Zinc [periplasm]
   Genes: k141_23_150

Genes: k141_0_64, k141_2_12, k141_23_150, k141_0_75, k141_27_29, k141_0_225, k141_25_4, k141_30_290, k141_30_276, k141_30_208, k141_30_209, k141_20_16, k141_28_3, k141_28_56, k141_30_255, k141_23_157, k141_30_504, k141_12_54, k141_25_9, k141_0_131, k141_23_86, k141_27_13, k141_30_300, k141_27_10, k141_0_132, k141_30_420, k141_23_96, k141_23_128, k141_23_94, k141_30_423, k141_30_121, k141_30_424, k141_0_291, k141_0_293, k141_0_292, k141_0_290, k141_30_417, k141_30_447, k141_12_15, k141_16_2, k141_27_53, k141_30_104, k141_30_287, k141_30_390, k141_30_435, k141_30_61